Phenylobacterium-zucineum (paromita98/RECONSTRUCTION-OF-GENOME-SCALE-METABOLIC-MODEL): 1,3-dimethylbenzene degradation to 3-methylbenzoate
Organism: Phenylobacterium zucineum
9 reactions and 8 genes.

1. 4-hydroxybenzaldehyde:NAD+ oxidoreductase, EC 1.2.1.28
   H2O + NAD + p-Hydroxybenzaldehyde ⇌ 2 H+ + NADH + 4-Hydroxybenzoate  (cytosol)
   Genes: NC_011144_1_1841995_1843413 or NC_011144_1_2827533_2826115 or NC_011144_1_3263137_3261725

2. Benzaldehyde:NAD+ oxidoreductase, EC 1.2.1.29
   H2O + NAD + Benzaldehyde ⇌ 2 H+ + NADH + Benzoate  (cytosol)
   Genes: NC_011144_1_1842052_1843425 or NC_011144_1_2233759_2232326 or NC_011144_1_2827533_2826115 or NC_011144_1_3263179_3261734

3. cyclohexanol:NAD+ oxidoreductase, EC 1.1.1.245
   H+ + NADH + Cyclohexanone ⇌ NAD + Hexalin  (cytosol)
   Genes: NC_011144_1_3228188_3228952

4. Phenylethylalcohol:NAD+ oxidoreductase, EC 1.1.1.1
   NAD + 2-phenylethanol ⇌ H+ + NADH + alpha-Tolualdehyde  (cytosol)

5. 4-Hydroxyphenylethanol:NAD+ oxidoreductase, EC 1.1.1.1
   NAD + Tyrosol ⇌ H+ + NADH + 4-Hydroxyphenylacetaldehyde  (cytosol)

6. p-Methylbenzaldehyde:NADP+ oxidoreductase, EC 1.2.1.7
   H2O + NADP + p-Tolualdehyde ⇌ 2 H+ + NADPH + Toluate  (cytosol)
   Genes: NC_011144_1_1133395_1132082 or NC_011144_1_1841995_1843413

7. rxn03934, EC 1.2.1.7
   H2O + NADP + o-Tolualdehyde ⇌ 2 H+ + NADPH + o-Toluate  (cytosol)
   Genes: NC_011144_1_1133395_1132082 or NC_011144_1_1841995_1843413

8. rxn03935, EC 1.2.1.7
   H2O + NADP + m-Tolualdehyde ⇌ 2 H+ + NADPH + m-toluate  (cytosol)
   Genes: NC_011144_1_1133395_1132082 or NC_011144_1_1841995_1843413

9. 3-hydroxybenzaldehyde:NAD+ oxidoreductase, EC 1.2.1.28
   H2O + NAD + 3-Hydroxybenzaldehyde ⇌ 2 H+ + NADH + 3-Hydroxybenzoate  (cytosol)
   Genes: NC_011144_1_1841995_1843413 or NC_011144_1_2827533_2826115 or NC_011144_1_3263137_3261725

Genes: NC_011144_1_1841995_1843413, NC_011144_1_2827533_2826115, NC_011144_1_3263137_3261725, NC_011144_1_1842052_1843425, NC_011144_1_2233759_2232326, NC_011144_1_3263179_3261734, NC_011144_1_3228188_3228952, NC_011144_1_1133395_1132082